Pantothenate and CoA biosynthesis in Latilactobacillus curvatus
Subsystem of Latilactobacillus_curvatus_ELA204100__testmultiplegenomes.RAST.fbamodel (TheMEMOLab/SalmonMicrobialGenomeAtlas_SMGA), a genome-scale metabolic model of Latilactobacillus curvatus. It holds 9 reactions and 6 genes.
The model file names no subsystems; reactions are grouped by the subsystem or pathway that their identifiers have in BiGG, VMH, KEGG or MetaCyc, so a group may be only a fragment of its pathway.

reaction | equation | compartment | EC | gene rule | PMID
CoA:apo-[acyl-carrier-protein] pantetheinephosphotransferase | CoA + apo-ACP <-> Adenosine 3-5-bisphosphate + ACP | cytosol_0 | 2.7.8.-, 2.7.8.7 | Latilactobacillus_curvatus_ELA204100__testmultiplegenomes.RAST.CDS.1934 | -
ATP:pantothenate 4'-phosphotransferase | ATP + PAN -> ADP + H+ + 4-phosphopantothenate | cytosol_0 | 2.7.1.33 | Latilactobacillus_curvatus_ELA204100__testmultiplegenomes.RAST.CDS.1398 | -
4 Phosphopantothenate L cysteine ligase | CTP + L-Cysteine + 4-phosphopantothenate -> PPi + CMP + 2 H+ + (R)-4'-Phosphopantothenoyl-L-cysteine | cytosol_0 | 6.3.2.5 | Latilactobacillus_curvatus_ELA204100__testmultiplegenomes.RAST.CDS.892 | -
N-[(R)-4'-Phosphopantothenoyl]-L-cysteine carboxy-lyase | H+ + (R)-4'-Phosphopantothenoyl-L-cysteine -> CO2 + Phosphopantetheine | cytosol_0 | 4.1.1.36 | Latilactobacillus_curvatus_ELA204100__testmultiplegenomes.RAST.CDS.892 | -
ATP:pantetheine-4'-phosphate adenylyltransferase | ATP + Phosphopantetheine -> PPi + Dephospho-CoA | cytosol_0 | 2.7.7.3 | Latilactobacillus_curvatus_ELA204100__testmultiplegenomes.RAST.CDS.747 | -
ATP:dephospho-CoA 3'-phosphotransferase | ATP + Dephospho-CoA -> ADP + CoA + H+ | cytosol_0 | 2.7.1.24 | Latilactobacillus_curvatus_ELA204100__testmultiplegenomes.RAST.CDS.191 | -
4 Phosphopantothenate L cysteine ligase | ATP + L-Cysteine + 4-phosphopantothenate -> PPi + AMP + 2 H+ + (R)-4'-Phosphopantothenoyl-L-cysteine | cytosol_0 | 6.3.2.5, 6.3.2.51 | Latilactobacillus_curvatus_ELA204100__testmultiplegenomes.RAST.CDS.892 | -
Pantoate NADP plus 2 oxidoreductase | NADP + Pantoate <-> NADPH + H+ + 2-Dehydropantoate | cytosol_0 | 1.1.1.169 | Latilactobacillus_curvatus_ELA204100__testmultiplegenomes.RAST.CDS.1524 | -
ATP:pantothenate 4'-phosphotransferase | ATP + Pantetheine -> ADP + H+ + Phosphopantetheine | cytosol_0 | 2.7.1.33, 2.7.1.34 | Latilactobacillus_curvatus_ELA204100__testmultiplegenomes.RAST.CDS.1398 | -

Genes: Latilactobacillus_curvatus_ELA204100__testmultiplegenomes.RAST.CDS.892, Latilactobacillus_curvatus_ELA204100__testmultiplegenomes.RAST.CDS.191, Latilactobacillus_curvatus_ELA204100__testmultiplegenomes.RAST.CDS.747, Latilactobacillus_curvatus_ELA204100__testmultiplegenomes.RAST.CDS.1934, Latilactobacillus_curvatus_ELA204100__testmultiplegenomes.RAST.CDS.1398, Latilactobacillus_curvatus_ELA204100__testmultiplegenomes.RAST.CDS.1524